One subsystem of EMBL GEMs Actinomyces odontolyticus ATCC 17982, a genome-scale metabolic model of Actinomyces odontolyticus ATCC 17982: 3 reactions and 3 genes.
The model file names no subsystems; reactions are grouped by the subsystem or pathway that their identifiers have in BiGG, VMH, KEGG or MetaCyc, so a group may be only a fragment of its pathway.

reaction | equation | compartment | EC | gene rule | PMID
Pyridoxal-5-phosphate synthase | Glyceraldehyde 3-phosphate + L-Glutamine + Alpha-D-Ribose 5-phosphate => L-Glutamate + H+ + 3 H2O + Phosphate + Pyridoxal 5'-phosphate | cytosol | - | WP_003792523.1 and WP_003792524.1 | -
Ornithine transacetylase | N2-Acetyl-L-ornithine + L-Glutamate <=> N-Acetyl-L-glutamate + Ornithine | cytosol | 2.3.1.35 | - | -
PUTA3 | L-Glutamate 5-semialdehyde + H2O + NAD+ => L-Glutamate + 2 H+ + NADH | cytosol | 1.2.1.88 | WP_003792658.1 | -

Genes: WP_003792523.1, WP_003792524.1, WP_003792658.1

Subsystem: Amino Acid Metabolism